One subsystem of EMBL GEMs Lascolabacillus massiliensis SIT8, a genome-scale metabolic model of Lascolabacillus massiliensis SIT8: 13 reactions and 13 genes.
The model file names no subsystems; reactions are grouped by the subsystem or pathway that their identifiers have in BiGG, VMH, KEGG or MetaCyc, so a group may be only a fragment of its pathway.

1. Aspartate kinase, EC 2.7.2.4
   L-Aspartate + ATP <-> 4-Phospho-L-aspartate + ADP  (cytosol)
   Genes: WP_045088774.1 or WP_045090536.1

2. Aspartate-semialdehyde dehydrogenase, EC 1.2.1.11
   L-Aspartate 4-semialdehyde + Nicotinamide adenine dinucleotide phosphate + Phosphate <-> 4-Phospho-L-aspartate + H+ + Nicotinamide adenine dinucleotide phosphate - reduced  (cytosol)
   Genes: WP_053825919.1

3. L-allo-threonine dehydrogenase, EC 1.1.1.381
   L-Allo-threonine + Nicotinamide adenine dinucleotide phosphate <-> L-2-Amino-3-oxobutanoate + H+ + Nicotinamide adenine dinucleotide phosphate - reduced  (cytosol)
   Genes: WP_053826770.1

4. Homoserine dehydrogenase (NADPH), EC 1.1.1.3
   L-Homoserine + Nicotinamide adenine dinucleotide phosphate <-> L-Aspartate 4-semialdehyde + H+ + Nicotinamide adenine dinucleotide phosphate - reduced  (cytosol)
   Genes: WP_045090536.1

5. Dihydrodipicolinate synthase
   L-Aspartate 4-semialdehyde + Pyruvate -> 2,3-Dihydrodipicolinate + H+ + 2 H2O  (cytosol)
   Genes: WP_053827258.1

6. Dihydrodipicolinate reductase (NADPH), EC 1.3.1.26
   2,3-Dihydrodipicolinate + H+ + Nicotinamide adenine dinucleotide phosphate - reduced -> Nicotinamide adenine dinucleotide phosphate + 2,3,4,5-Tetrahydrodipicolinate  (cytosol)
   Genes: WP_053825890.1

7. Tetrahydrodipicolinate succinylase, EC 2.3.1.117
   H2O + Succinyl-CoA + 2,3,4,5-Tetrahydrodipicolinate -> Coenzyme A + N-Succinyl-2-L-amino-6-oxoheptanedioate  (cytosol)
   Genes: WP_053826621.1

8. Succinyldiaminopimelate transaminase, EC 2.6.1.17
   2-Oxoglutarate + N-Succinyl-LL-2,6-diaminoheptanedioate <-> L-Glutamate + N-Succinyl-2-L-amino-6-oxoheptanedioate  (cytosol)
   Genes: WP_045090396.1

9. Homoserine kinase, EC 2.7.1.39
   ATP + L-Homoserine -> ADP + H+ + O-Phospho-L-homoserine  (cytosol)

10. Threonine synthase, EC 4.2.3.1
   H2O + O-Phospho-L-homoserine -> Phosphate + L-Threonine  (cytosol)
   Genes: WP_045090538.1 or WP_082331559.1

11. Succinyl-diaminopimelate desuccinylase, EC 3.5.1.18
   H2O + N-Succinyl-LL-2,6-diaminoheptanedioate -> LL-2,6-Diaminoheptanedioate + Succinate  (cytosol)
   Genes: WP_045088872.1

12. Diaminopimelate epimerase, EC 5.1.1.7
   LL-2,6-Diaminoheptanedioate <-> Meso-2,6-Diaminoheptanedioate  (cytosol)
   Genes: WP_045090598.1

13. Diaminopimelate decarboxylase, EC 4.1.1.20
   Meso-2,6-Diaminoheptanedioate + H+ -> CO2 + L-Lysine  (cytosol)
   Genes: WP_053826759.1

Subsystem: Threonine and Lysine Metabolism